A KEGG organism pathway
Organism: Enterobacter kobei DSM 13645 (Prokaryotes > Bacteria > Enterobacteria > Enterobacter)
Projected from a reference pathway through KEGG orthologs, so not all of it need apply to this organism.

Reaction sequence 1:
1. D-Glucose 1-phosphate => ADP-glucose. ATP + D-Glucose 1-phosphate <=> Diphosphate + ADP-glucose (R00948, EC 2.7.7.27). Catalysed by glucose-1-phosphate adenylyltransferase: BFV64_22060.
2. ADP-glucose => Amylose. ADP-glucose + Amylose <=> ADP + Amylose (R02421, EC 2.4.1.21). Catalysed by starch synthase: BFV64_22055.
3. Amylose <=> Starch (R02110, EC 2.4.1.18). Catalysed by 1,4-alpha-glucan branching enzyme: BFV64_22070.
4. Starch => Maltodextrin. Starch + n H2O <=> (n+1) Maltodextrin (R11261, EC 3.2.1.68). Catalysed by isoamylase: BFV64_11565.
5. Maltodextrin <=> 1-alpha-D-[(1->4)-alpha-D-Glucosyl](n-1)-alpha-D-glucopyranoside (R01824, EC 5.4.99.15). Catalysed by (1->4)-alpha-D-glucan 1-alpha-D-glucosylmutase: BFV64_11570.
6. 1-alpha-D-[(1->4)-alpha-D-Glucosyl](n-1)-alpha-D-glucopyranoside => alpha,alpha-Trehalose. 1-alpha-D-[(1->4)-alpha-D-Glucosyl](n-1)-alpha-D-glucopyranoside + H2O <=> alpha,alpha-Trehalose + Maltodextrin (R11256, EC 3.2.1.141). Catalysed by maltooligosyltrehalose trehalohydrolase: BFV64_11575.

Reaction sequence 2:
1. Starch => D-Glucose 1-phosphate. Starch + Orthophosphate <=> Amylose + D-Glucose 1-phosphate (R02111, EC 2.4.1.1). Catalysed by glycogen phosphorylase: BFV64_22010, BFV64_22050; 4-alpha-glucanotransferase: BFV64_22005; glycogen debranching enzyme: BFV64_22065.
2. D-Glucose 1-phosphate <=> D-Glucose 6-phosphate (R08639, EC 5.4.2.2). Catalysed by phosphoglucomutase: BFV64_06170.

Further reactions:
* D-Glucose 1-phosphate => UDP-glucose. UTP + D-Glucose 1-phosphate <=> Diphosphate + UDP-glucose (R00289, EC 2.7.7.9). Catalysed by UTP--glucose-1-phosphate uridylyltransferase: BFV64_12925, BFV64_14710.
* D-Glucose => D-Glucose 6-phosphate. ATP + D-Glucose <=> ADP + D-Glucose 6-phosphate (R00299, EC 2.7.1.2). Catalysed by glucokinase: BFV64_16035.
* alpha,alpha-Trehalose => D-Glucose. alpha,alpha-Trehalose + H2O <=> 2 D-Glucose (R00010, EC 3.2.1.28). Catalysed by alpha,alpha-trehalase: BFV64_22225, BFV64_13355.
* beta-D-Glucose 1-phosphate <=> D-Glucose 6-phosphate (R11310, EC 5.4.2.6). Catalysed by beta-phosphoglucomutase: BFV64_12215.
* D-Glucose 6-phosphate <=> D-Fructose 6-phosphate (R00771, EC 5.3.1.9). Catalysed by glucose-6-phosphate isomerase: BFV64_01135.
* UDP-glucose + D-Glucose 6-phosphate => alpha,alpha'-Trehalose 6-phosphate. UDP-glucose + alpha-D-Glucose 6-phosphate <=> UDP + alpha,alpha'-Trehalose 6-phosphate (R02737, EC 2.4.1.15). Catalysed by trehalose 6-phosphate synthase: BFV64_13950.
* alpha,alpha'-Trehalose 6-phosphate => D-Glucose + D-Glucose 6-phosphate. H2O + alpha,alpha'-Trehalose 6-phosphate <=> D-Glucose + D-Glucose 6-phosphate (R00837, EC 3.2.1.122, 3.2.1.93). Catalysed by trehalose-6-phosphate hydrolase: BFV64_02170, BFV64_22490; maltose-6'-phosphate glucosidase: BFV64_00100, BFV64_16640.
* alpha,alpha'-Trehalose 6-phosphate => alpha,alpha-Trehalose. alpha,alpha'-Trehalose 6-phosphate + H2O <=> alpha,alpha-Trehalose + Orthophosphate (R02778, EC 3.1.3.12). Catalysed by trehalose 6-phosphate phosphatase: BFV64_13955.
* alpha,alpha-Trehalose => alpha,alpha'-Trehalose 6-phosphate. alpha,alpha-Trehalose + Protein N(pi)-phospho-L-histidine <=> alpha,alpha'-Trehalose 6-phosphate + Protein histidine (R02780, EC 2.7.1.201). Catalysed by sugar PTS system EIIA component: BFV64_16190; trehalose PTS system EIIBC or EIIBCA component: BFV64_02175.
* Cellobiose => D-Glucose. Cellobiose + H2O <=> 2 D-Glucose (R00306, EC 3.2.1.21). Catalysed by beta-glucosidase: BFV64_15095.
* Cellobiose => 6-Phospho-beta-D-glucosyl-(1,4)-D-glucose. Protein N(pi)-phospho-L-histidine + Cellobiose <=> Protein histidine + 6-Phospho-beta-D-glucosyl-(1,4)-D-glucose (R11172, EC 2.7.1.205). Catalysed by cellobiose PTS system EIIA component: BFV64_09165, BFV64_00955; cellobiose PTS system EIIB component: BFV64_09155, BFV64_00250, BFV64_00960; cellobiose PTS system EIIC component: BFV64_02800, BFV64_06780, BFV64_09160, BFV64_00245, BFV64_16365.
* 6-Phospho-beta-D-glucosyl-(1,4)-D-glucose => D-Glucose 6-phosphate + D-Glucose. 6-Phospho-beta-D-glucosyl-(1,4)-D-glucose + H2O <=> D-Glucose + D-Glucose 6-phosphate (R00839, EC 3.2.1.86). Catalysed by 6-phospho-beta-glucosidase: BFV64_09175; 6-phospho-beta-glucosidase: BFV64_06775, BFV64_16395, BFV64_19025, BFV64_18315.
* Cellodextrin => Cellobiose + D-Glucose. Cellodextrin + (n-2) H2O <=> (n-2) D-Glucose + Cellobiose (R02887, EC 3.2.1.21). Catalysed by beta-glucosidase: BFV64_15095.
* Starch <=> Dextrin + Maltose (R02112, EC 3.2.1.1). Catalysed by alpha-amylase: BFV64_00700, BFV64_14155; maltose alpha-D-glucosyltransferase / alpha-amylase: BFV64_11160.
* Maltose => D-Glucose. Maltose + H2O <=> 2 D-Glucose (R00028, EC 3.2.1.20). Catalysed by alpha-glucosidase: BFV64_04760, BFV64_06800.
* Maltose <=> alpha,alpha-Trehalose (R01557, EC 5.4.99.16). Catalysed by maltose alpha-D-glucosyltransferase / alpha-amylase: BFV64_11160.
* Maltose => Maltose 6'-phosphate. Protein N(pi)-phospho-L-histidine + Maltose <=> Protein histidine + Maltose 6'-phosphate (R04111, EC 2.7.1.208). Catalysed by alpha-glucoside PTS system EIICB component: BFV64_00095; sugar PTS system EIIA component: BFV64_16190; maltose/glucose PTS system EIICB component: BFV64_16635, BFV64_18565.
* Maltose 6'-phosphate => D-Glucose + D-Glucose 6-phosphate. H2O + Maltose 6'-phosphate <=> D-Glucose + D-Glucose 6-phosphate (R00838, EC 3.2.1.122). Catalysed by maltose-6'-phosphate glucosidase: BFV64_00100, BFV64_16640.
* Maltose => D-Glucose + Amylose. Amylose + n D-Glucose <=> n Maltose (R05196, EC 2.4.1.25). Catalysed by 4-alpha-glucanotransferase: BFV64_22005.
* Maltodextrin => Maltose. Maltodextrin + H2O <=> Maltose (R11262, EC 3.2.1.1). Catalysed by alpha-amylase: BFV64_00700, BFV64_14155; maltose alpha-D-glucosyltransferase / alpha-amylase: BFV64_11160.
* Sucrose => D-Glucose + D-Fructose. Sucrose + H2O <=> D-Fructose + D-Glucose (R00801, EC 3.2.1.20, 3.2.1.26). Catalysed by alpha-glucosidase: BFV64_04760, BFV64_06800; beta-fructofuranosidase: BFV64_11650.
* D-Fructose => D-Fructose 6-phosphate. ATP + D-Fructose <=> ADP + D-Fructose 6-phosphate (R00760, EC 2.7.1.4). Catalysed by fructokinase: BFV64_11665.
* Sucrose => Sucrose 6-phosphate. Sucrose + Protein N(pi)-phospho-L-histidine <=> Sucrose 6-phosphate + Protein histidine (R00811, EC 2.7.1.211). Catalysed by sucrose PTS system EIIBCA or EIIBC component: BFV64_11655, BFV64_16790.
* Sucrose 6-phosphate => D-Fructose + D-Glucose 6-phosphate. Sucrose 6-phosphate + H2O <=> D-Fructose + D-Glucose 6-phosphate (R03921, EC 3.2.1.26). Catalysed by beta-fructofuranosidase: BFV64_11650.
* UDP-glucose => Cellulose. UDP-glucose + Cellulose <=> UDP + Cellulose (R02889, EC 2.4.1.12). Catalysed by cellulose synthase (UDP-forming): BFV64_20250.
* beta-D-Glucoside => D-Glucose. beta-D-Glucoside + H2O <=> D-Glucose + ROH (R03527, EC 3.2.1.21). Catalysed by beta-glucosidase: BFV64_15095.

Compounds on the reference map, across all species:
UDP-glucose; D-Glucose; D-Fructose 6-phosphate; Sucrose; D-Glucose 6-phosphate; D-Fructose; D-Glucose 1-phosphate; Cellobiose; Maltose; Isomaltose; Starch; Dextran; GDP-glucose; ADP-glucose; CDP-glucose; beta-D-Glucose 1-phosphate; alpha,alpha'-Trehalose 6-phosphate; Amylose; Dextrin; Cellulose; beta-D-Glucoside; 1,3-beta-D-Glucan; Cyclomaltodextrin; alpha,alpha-Trehalose; alpha-D-Glucose 1,6-bisphosphate; Levanbiose; Cellodextrin; Maltodextrin; Sucrose 6'-phosphate; Maltose 6'-phosphate; (2,1-beta-D-Fructosyl)n; 6-Phospho-beta-D-glucosyl-(1,4)-D-glucose; 3-Ketosucrose; Levan; 1-alpha-D-[(1->4)-alpha-D-Glucosyl](n-1)-alpha-D-glucopyranoside; Sucrose 6-phosphate; alpha-Maltose 1-phosphate

This pathway is Starch and sucrose metabolism - Enterobacter kobei DSM 13645.
KEGG pathway ekb00500
Class: Metabolism > Carbohydrate metabolism

Modules complete in this genome:
* Trehalose biosynthesis, D-glucose-1P => trehalose (M00565)
* Glycogen degradation, glycogen => glucose-6P (M00855)
* Glycogen biosynthesis, glucose-1P => glycogen/starch (M00854)

Related pathways:
* Glycolysis / Gluconeogenesis; Amino sugar and nucleotide sugar metabolism
